Reactions with no subsystem in Salmonella enterica subsp enterica serovar Paratyphi A str AKU 12601
Subsystem of AGORA2 Salmonella enterica subsp enterica serovar Paratyphi A str AKU 12601, a genome-scale metabolic model of Salmonella enterica subsp enterica serovar Paratyphi A str AKU 12601, version 2.01. It holds 31 reactions and 16 genes.

reaction | equation | compartment | EC | gene rule | PMID
ATPS4pp: ATP synthase (four protons for one ATP), periplasmatic | ADP [cytosol] + 4 H+ [periplasm] + phosphate [cytosol] => ATP [cytosol] + H2O [cytosol] + 3 H+ [cytosol] | several | - | - | -
CYTBDpp: cytochrome oxidase bd (ubiquinol-8: 2 protons), periplasmatic | 2 H+ [cytosol] + 0.5 O2 [cytosol] + Ubiquinol-8 [cytosol] => H2O [cytosol] + 2 H+ [periplasm] + Ubiquinone-8 [cytosol] | several | - | - | -
FDH2pp: formate dehydrogenase (quinone-8: 2 protons), periplasmatic | Formate [cytosol] + 3 H+ [cytosol] + Ubiquinone-8 [cytosol] => CO2 [cytosol] + 2 H+ [periplasm] + Ubiquinol-8 [cytosol] | several | - | - | -
FRDO: frdo | Reduced ferredoxin + NADP+ => Oxidized ferredoxin + H+ + NADPH | cytosol | 1.18.1.2 | SSPA_RS19870 | -
HYD1pp: hydrogenase (ubiquinone-8: 2 protons), periplasmatic | Hydrogen [cytosol] + 2 H+ [cytosol] + Ubiquinone-8 [cytosol] => 2 H+ [periplasm] + Ubiquinol-8 [cytosol] | several | - | - | -
NADH5: NADH dehydrogenase (ubiquinone-8 ) | H+ + NADH + Ubiquinone-8 => NAD+ + Ubiquinol-8 | cytosol | 1.6.5.3 | SSPA_RS08200 | -
NADH6pp: NADH dehydrogenase (ubiquinone-8 & 3.5 protons), periplasmatic | 4.5 H+ [cytosol] + NADH [cytosol] + Ubiquinone-8 [cytosol] => 3.5 H+ [periplasm] + NAD+ [cytosol] + Ubiquinol-8 [cytosol] | several | - | - | -
NO3R1pp: Nitrate reductase (Ubiquinol-8), periplasmatic | 2 H+ [cytosol] + Nitrate [cytosol] + Ubiquinol-8 [cytosol] => H2O [cytosol] + 2 H+ [periplasm] + Nitrite [cytosol] + Ubiquinone-8 [cytosol] | several | - | - | -
NTRIR2x: nitrite Reductase (NADH) | 5 H+ + 3 NADH + Nitrite => 2 H2O + 3 NAD+ + Ammonium | cytosol | 1.7.1.15 | 554290.9.3551_50.peg | -
NTRIR2y: Nitrite reductase (NADP) | 5 H+ + 3 NADPH + Nitrite => 2 H2O + 3 NADP+ + Ammonium | cytosol | 1.7.1.4 | 554290.9.3551_50.peg | -
NTRIR5: Cytochrome c nitrite reductase | 6 Ferricytochrome c + 2 H2O + Ammonium <=> 6 Ferrocytochrome C + 8 H+ + Nitrite | cytosol | 1.7.2.2 | SSPA_RS20700 | -
NO3rPuqpp: Respiratory nitrate reductase, periplasmic (Ubiquinol), periplasmatic | Nitrate [periplasm] + Ubiquinol-8 [cytosol] => H2O [periplasm] + Nitrite [periplasm] + Ubiquinone-8 [cytosol] | several | - | - | -
NO2rPmqpp: Ammonia-forming cytochrome c nitrite reductase, periplasmic (Menaquinol), periplasmatic | 2 H+ [periplasm] + 3 Menaquinol 8 [cytosol] + Nitrite [periplasm] => 2 H2O [periplasm] + 3 Menaquinone 8 [cytosol] + Ammonium [periplasm] | several | - | - | -
HYD2pp: Hydrogenase (menaquinone8: 2 protons), periplasmatic | Hydrogen [cytosol] + 2 H+ [cytosol] + Menaquinone 8 [cytosol] => 2 H+ [periplasm] + Menaquinol 8 [cytosol] | several | - | - | -
CYOmqpp: Cytochrome oxidase, proton pump (Menaquinol), periplasmatic | 4 H+ [cytosol] + Menaquinol 8 [cytosol] + 0.5 O2 [cytosol] => H2O [cytosol] + 4 H+ [periplasm] + Menaquinone 8 [cytosol] | several | - | - | -
NADH10: NADH dehydrogenase (menaquinone-8 & 0 protons) | H+ + Menaquinone 8 + NADH => Menaquinol 8 + NAD+ | cytosol | 1.6.5.3 | SSPA_RS08200 | -
CYTBD2pp: cytochrome oxidase bd (menaquinol-8: 2 protons), periplasmatic | 2 H+ [cytosol] + Menaquinol 8 [cytosol] + 0.5 O2 [cytosol] => H2O [cytosol] + 2 H+ [periplasm] + Menaquinone 8 [cytosol] | several | - | - | -
bio1 | 0.0030965 10-Formyltetrahydrofolate + 0.0030965 2-Demethylmenaquinone 8 + 0.0030965 5-Methyltetrahydrofolate + 0.0030965 acyl carrier protein + 0.025011 Peptidoglycan polymer (n subunits) + 0.0030965 Adenosylcobalamin + 0.42793 L-alanine + 0.0030965 S-Adenosyl-L-methionine + 0.2467 L-arginine + 0.20083 L-asparagine + 0.20083 L-aspartate + 40.1102 ATP + 0.0030965 calcium(2+) + 0.0030965 Chloride + 0.010648 cardiolipin (tetraoctadecanoyl, n-C18:0) + 0.010648 cardiolipin (14-methyl-hexadecanoyl, anteiso-C17) + 0.010648 cardiolipin (15-methyl-hexadecanoyl, iso-C17) + 0.0030965 CoA + 0.0030965 Co2+ + 0.025011 core oligosaccharide lipid A + 0.084104 CTP + 0.0030965 Cu2+ + 0.076147 L-cysteine + 0.015315 dATP + 0.016725 dCTP + 0.016725 dGTP + DNA replication + 0.02504 dTDP-L-rhamnose + 0.015315 dTTP + 0.0030965 FAD + 0.0030965 Fe2+ + 0.0030965 Fe3+ + 0.21909 L-glutamine + 0.21909 L-glutamate + 0.50987 Glycine + 0.0030965 Reduced glutathione + 0.13541 GTP + 35.5403 H2O + 0.079264 L-histidine + 0.2418 L-isoleucine + 0.0030965 potassium + 0.02504 KDO(2)-lipid IV(A) with laurate + 0.37539 L-leucine + 0.28544 L-lysine + 0.1278 L-methionine + 0.0030965 magnesium + 0.0030965 Mn2+ + 0.0030965 Menaquinone 8 + 0.0030965 NAD+ + 0.0030965 NADP+ + 0.010648 phosphatidylethanolamine (dioctadecanoyl, n-C18:0) + 0.010648 Phosphatidylethanolamine (14-methyl-hexadecanoyl, anteiso-C17) + 0.010648 Phosphatidylethanolamine (15-methyl-hexadecanoyl, iso-C17) + 0.010648 Phosphatidylglycerol (dioctadecanoyl, n-C18:0) + 0.010648 Phosphatidylglycerol (14-methyl-hexadecanoyl, anteiso-C17) + 0.010648 Phosphatidylglycerol (15-methyl-hexadecanoyl, iso-C17) + 0.15452 L-phenylalanine + 0.0030965 Protoheme + 0.18435 L-proline + Protein biosynthesis + 0.0030965 Putrescine + 0.0030965 Pyridoxal 5-phosphate + 0.0030965 Ubiquinone-8 + 0.0030965 Riboflavin + RNA transcription + 0.17946 L-serine + 0.0030965 Siroheme + 0.0030965 sulfate + 0.0030965 Spermidine + 0.0030965 5,6,7,8-Tetrahydrofolate + 0.0030965 Thiamine diphosphate + 0.21107 L-threonine + 0.047202 L-tryptophan + 0.12068 L-tyrosine + 0.025011 Undecaprenyl diphosphate + 0.090832 UTP + 0.35223 L-valine + 0.0030965 Zinc => 0.025011 Peptidoglycan polymer (n-1 subunits) + 40 ADP + 0.0030965 apoprotein + Produced biomass + 0.0030965 Cobinamide + 0.0030965 5,6-Dimethylbenzimidazole + 40 H+ + 39.9969 phosphate + 0.4846 Diphosphate | cytosol | - | - | -
DMSOR1: Dimethyl sulfoxide reductase (Menaquinol 8) | Dimethyl sulfoxide + Menaquinol 8 => Dimethyl sulfide + H2O + Menaquinone 8 | cytosol | 1.8.5.3 | SSPA_RS09185 and (SSPA_RS20870 or SSPA_RS01680 or SSPA_RS09175) and (SSPA_RS09180 or SSPA_RS20865 or SSPA_RS01675) | -
DMSORmqpp: Dimethyl sulfoxide reductase (Menaquinol), periplasmatic | Dimethyl sulfoxide [periplasm] + Menaquinol 8 [cytosol] => Dimethyl sulfide [periplasm] + H2O [periplasm] + Menaquinone 8 [cytosol] | several | - | - | -
NO3R2pp: Nitrate reductase (Menaquinol-8), periplasmatic | 2 H+ [cytosol] + Menaquinol 8 [cytosol] + Nitrate [cytosol] => H2O [cytosol] + 2 H+ [periplasm] + Menaquinone 8 [cytosol] + Nitrite [cytosol] | several | - | - | -
NO3rPmqpp: Respiratory nitrate reductase, periplasmic (Menaquinol), periplasmatic | Menaquinol 8 [cytosol] + Nitrate [periplasm] => H2O [periplasm] + Menaquinone 8 [cytosol] + Nitrite [periplasm] | several | - | - | -
NO2rPuqpp: Ammonia-forming cytochrome c nitrite reductase, periplasmic (Ubiquinol), periplasmatic | 2 H+ [periplasm] + Nitrite [periplasm] + 3 Ubiquinol-8 [cytosol] => 2 H2O [periplasm] + Ammonium [periplasm] + 3 Ubiquinone-8 [cytosol] | several | - | - | -
TMAOR1: Trimethylamine N-oxide reductase (menaquinol 8) | H+ + Menaquinol 8 + Trimethylamine N-oxide => H2O + Menaquinone 8 + trimethylamine | cytosol | 1.6.6.9 | SSPA_RS09185 and (SSPA_RS20870 or SSPA_RS09175 or SSPA_RS01680) and (SSPA_RS01675 or SSPA_RS20865 or SSPA_RS09180) | -
TMAOR1epp: Trimethylamine N-oxide reductase menaquinol 8 (extracellular) irreversible, periplasmatic | H+ [periplasm] + Menaquinol 8 [cytosol] + Trimethylamine N-oxide [periplasm] => H2O [periplasm] + Menaquinone 8 [cytosol] + trimethylamine [periplasm] | several | - | - | -
TMAOR2epp: Trimethylamine N-oxide reductase demethylmenaquinol 8 (extracellular), periplasmatic | 2-Demethylmenaquinol 8 [cytosol] + H+ [periplasm] + Trimethylamine N-oxide [periplasm] <=> 2-Demethylmenaquinone 8 [cytosol] + H2O [periplasm] + trimethylamine [periplasm] | several | - | - | -
HYD3: Hydrogenase (Demethylmenaquinone-8: 2 protons) | 2-Demethylmenaquinone 8 + Hydrogen => 2-Demethylmenaquinol 8 | cytosol | 1.12.99.6 | (SSPA_RS15290 or SSPA_RS06585) and (SSPA_RS06590 or SSPA_RS05425 or SSPA_RS15275) | -
DMSOR2: Dimethyl sulfoxide reductase (Demethylmenaquinol 8) | 2-Demethylmenaquinol 8 + Dimethyl sulfoxide => 2-Demethylmenaquinone 8 + Dimethyl sulfide + H2O | cytosol | 1.8.5.3 | (SSPA_RS01675 or SSPA_RS20865 or SSPA_RS09180) and (SSPA_RS20870 or SSPA_RS09175 or SSPA_RS01680) and SSPA_RS09185 | -
NADH9: NADH dehydrogenase (demethylmenaquinone-8 & 0 protons) | 2-Demethylmenaquinone 8 + H+ + NADH => 2-Demethylmenaquinol 8 + NAD+ | cytosol | 1.6.5.3 | SSPA_RS08200 | -
DMSORdmqpp: Dimethyl sulfoxide reductase (2-demethylmenaquinone), periplasmatic | 2-Demethylmenaquinol 8 [cytosol] + Dimethyl sulfoxide [periplasm] => 2-Demethylmenaquinone 8 [cytosol] + Dimethyl sulfide [periplasm] + H2O [periplasm] | several | - | - | -
TMAOR2: Trimethylamine N-oxide reductase (demethylmenaquinol 8) | 2-Demethylmenaquinol 8 + H+ + Trimethylamine N-oxide => 2-Demethylmenaquinone 8 + H2O + trimethylamine | cytosol | 1.6.6.9 | SSPA_RS09185 and (SSPA_RS01680 or SSPA_RS09175 or SSPA_RS20870) and (SSPA_RS20865 or SSPA_RS09180 or SSPA_RS01675) | -

Genes: SSPA_RS09185, SSPA_RS20870, SSPA_RS01680, SSPA_RS09175, SSPA_RS09180, SSPA_RS20865, SSPA_RS01675, SSPA_RS19870, SSPA_RS15290, SSPA_RS06585, SSPA_RS06590, SSPA_RS05425, SSPA_RS15275, SSPA_RS08200, 554290.9.3551_50.peg, SSPA_RS20700